One subsystem of MJR8396C (wtscott31/megasphaera-mjr8396c-gem), a genome-scale metabolic model of an organism or community that the file does not name: 5 reactions and 3 genes.

1. acetyl-CoA:L-serine O-acetyltransferase, EC 2.3.1.30
   Acetyl-CoA + L-Serine => CoA + O-Acetyl-L-serine  (cytosol)
   Genes: KQ958189_1_11

2. O3-Acetyl-L-serine acetate-lyase (adding hydrogen sulfide), EC 2.5.1.47
   O-Acetyl-L-serine + H2S2O3 <=> H+ + Acetate + S-sulfocysteine  (cytosol)
   Genes: KQ958189_1_12 or KQ958205_1_5

3. Glutathione:protein-disulfide oxidoreductase, EC 1.8.4.2
   2 GSH + Insulin <=> Oxidized glutathione + Insulin dithiol  (cytosol)

4. Glutathione:protein-disulfide oxidoreductase, EC 1.8.4.2
   Oxidized glutathione + Protein dithiol <=> 2 GSH + Protein disulfide  (cytosol)

5. glutaredoxin reductase, EC 1.8.4.2
   2 GSH + glutaredoxin (oxidized) <=> Oxidized glutathione + glutaredoxin (reduced)  (cytosol)

Subsystem: L-cysteine biosynthesis VII (from S-sulfo-L-cysteine)